Path2Models BMID000000141516: genome-scale metabolic model of Kocuria rhizophila (strain ATCC 9341 / DSM 348 / NBRC 103217 / DC2201)
Generated automatically from KEGG and MetaCyc with the SuBliMinaL Toolbox for the Path2Models project (PMID 24180668). The file also holds 1723 placeholder transport steps without genes, one for each metabolite, which are not listed.

The model has 1760 reactions, 3382 metabolites and 1267 genes. Metabolites by compartment: intracellular 1675, extracellular 1674, biomass 33.
The model assigns no subsystems; reactions are grouped by the KEGG pathway of their KEGG reaction, so a group may be only a fragment of its pathway. Arrows are two-way because the pipeline did not curate directions.

Subsystems (reactions, genes):
- Reactions with no subsystem: 698, 425
- Purine metabolism: 97, 117
- Pyrimidine metabolism: 58, 69
- Arginine and proline metabolism: 44, 68
- Glycolysis / Gluconeogenesis: 42, 75
- Pyruvate metabolism: 42, 70
- Glycine, serine and threonine metabolism: 41, 66
- Cysteine and methionine metabolism: 32, 38
- Glyoxylate and dicarboxylate metabolism: 30, 56
- Carbon fixation pathways in prokaryotes: 29, 69
- Phenylalanine, tyrosine and tryptophan biosynthesis: 29, 35
- Amino sugar and nucleotide sugar metabolism: 28, 45
- Methane metabolism: 27, 57
- Alanine, aspartate and glutamate metabolism: 27, 50
- One carbon pool by folate: 27, 24
- Citrate cycle (TCA cycle): 26, 46
- Tyrosine metabolism: 26, 28
- Aminoacyl-tRNA biosynthesis: 26, 51
- Porphyrin and chlorophyll metabolism: 26, 25
- Butanoate metabolism: 25, 55
- Valine, leucine and isoleucine degradation: 24, 32
- Propanoate metabolism: 24, 25
- Valine, leucine and isoleucine biosynthesis: 24, 26
- Folate biosynthesis: 24, 19
- Fatty acid biosynthesis: 21, 17
- Fatty acid degradation: 21, 33
- Pantothenate and CoA biosynthesis: 21, 36
- Histidine metabolism: 21, 38
- Pentose phosphate pathway: 20, 33
- Starch and sucrose metabolism: 20, 31
- Nicotinate and nicotinamide metabolism: 20, 23
- Carbon fixation in photosynthetic organisms: 19, 27
- Terpenoid backbone biosynthesis: 19, 26
- Fructose and mannose metabolism: 17, 25
- Tryptophan metabolism: 16, 19
- Ubiquinone and other terpenoid-quinone biosynthesis: 16, 18
- Lysine biosynthesis: 16, 25
- Peptidoglycan biosynthesis: 16, 23
- Phenylalanine metabolism: 16, 34
- Vitamin B6 metabolism: 15, 7
- Fatty acid elongation: 14, 10
- Glycerophospholipid metabolism: 14, 19
- Galactose metabolism: 13, 12
- Sulfur metabolism: 13, 22
- alpha-Linolenic acid metabolism: 13, 14
- Benzoate degradation: 12, 29
- Riboflavin metabolism: 12, 13
- Biotin metabolism: 12, 12
- beta-Alanine metabolism: 11, 14
- Glycerolipid metabolism: 11, 12
- Selenocompound metabolism: 11, 16
- Glutathione metabolism: 10, 12
- Thiamine metabolism: 10, 12
- Biosynthesis of unsaturated fatty acids: 9, 9
- Inositol phosphate metabolism: 8, 9
- Lysine degradation: 8, 15
- Nitrogen metabolism: 8, 20
- D-Glutamine and D-glutamate metabolism: 7, 22
- Chloroalkane and chloroalkene degradation: 7, 8
- Polycyclic aromatic hydrocarbon degradation: 7, 8
- Streptomycin biosynthesis: 7, 12
- Aminobenzoate degradation: 6, 7
- Taurine and hypotaurine metabolism: 6, 15
- Naphthalene degradation: 6, 4
- Lipoic acid metabolism: 6, 4
- Carotenoid biosynthesis: 6, 3
- Steroid degradation: 6, 1
- C5-Branched dibasic acid metabolism: 5, 15
- Chlorocyclohexane and chlorobenzene degradation: 5, 3
- Toluene degradation: 5, 4
- Pentose and glucuronate interconversions: 4, 8
- Ascorbate and aldarate metabolism: 4, 6
- Cyanoamino acid metabolism: 4, 6
- Caprolactam degradation: 4, 7
- Polyketide sugar unit biosynthesis: 4, 7
- Limonene and pinene degradation: 4, 4
- Biosynthesis of type II polyketide products: 4, 2
- Styrene degradation: 4, 2
- Synthesis and degradation of ketone bodies: 3, 6
- Glucosinolate biosynthesis: 3, 3
- Isoquinoline alkaloid biosynthesis: 3, 6
- D-Alanine metabolism: 3, 5
- Retinol metabolism: 3, 5
- Xylene degradation: 3, 7
- Novobiocin biosynthesis: 2, 7
- Tropane, piperidine and pyridine alkaloid biosynthesis: 2, 6
- Bisphenol degradation: 2, 1
- Butirosin and neomycin biosynthesis: 2, 3
- Dioxin degradation: 2, 7
- Monoterpenoid biosynthesis: 2, 0
- Biosynthesis of siderophore group nonribosomal peptides: 1, 2
- Atrazine degradation: 1, 6
- Benzoxazinoid biosynthesis: 1, 2
- Biosynthesis of vancomycin group antibiotics: 1, 2
- Tetracycline biosynthesis: 1, 3
- Aflatoxin biosynthesis: 1, 3
- Ether lipid metabolism: 1, 1
- Arachidonic acid metabolism: 1, 1
- Linoleic acid metabolism: 1, 1
- Zeatin biosynthesis: 1, 1
- N-Glycan biosynthesis: 1, 1
- Penicillin and cephalosporin biosynthesis: 1, 2
- Biosynthesis of ansamycins: 1, 1
- Geraniol degradation: 1, 1
- Caffeine metabolism: 1, 1
- Sesquiterpenoid and triterpenoid biosynthesis: 1, 0
- Insect hormone biosynthesis: 1, 0

Biomass reaction BIOMASS_REACTION: glycine + L-tyrosine zwitterion + L-aspartate(1-) + L-lysinium(1+) + L-threonine zwitterion + L-isoleucine zwitterion + L-leucine zwitterion + L-valine zwitterion + L-argininium(1+) + L-asparagine zwitterion + glutamate(1-) + L-glutamine zwitterion + L-proline + L-histidine zwitterion + L-alanine zwitterion + L-serine + L-cysteine zwitterion + L-methionine zwitterion + L-phenylalanine + L-tryptophan zwitterion + AMP + GMP(3-) + CMP + UMP(2-) + dAMP + dGMP(2-) + dCMP(2-) + dTMP + glycogen + ATP => ADP + phosphate + biomass